Biosynthesis of amino acids - Pseudomonas benzopyrenica
KEGG pathway pben01230
Organism: Pseudomonas benzopyrenica (Prokaryotes > Bacteria > other Gammaproteobacteria > Pseudomonas)
Genes are placed on KEGG's reference pathway by orthology. The organism may not use every step.
Only part of this genome's gene assignments is listed here.
Class: Pathway map

Valine/isoleucine biosynthesis, pyruvate => valine / 2-oxobutanoate => isoleucine (module M00019, complete in this genome):
1. Pyruvate => (S)-2-Acetolactate. (S)-2-Acetolactate + CO2 <=> 2 Pyruvate (R00226, EC 2.2.1.6). Catalysed by acetolactate synthase I/III small subunit: ilvN (V6W80_02095).
2. (S)-2-Acetolactate <=> 3-Hydroxy-3-methyl-2-oxobutanoic acid (R05071, EC 1.1.1.86). Catalysed by ketol-acid reductoisomerase: ilvC (V6W80_02100).
3. 3-Hydroxy-3-methyl-2-oxobutanoic acid => (R)-2,3-Dihydroxy-3-methylbutanoate. (R)-2,3-Dihydroxy-3-methylbutanoate + NADP+ <=> 3-Hydroxy-3-methyl-2-oxobutanoic acid + NADPH + H+ (R04440, EC 1.1.1.86). Catalysed by ketol-acid reductoisomerase: ilvC.
- Alternative to steps 2-3: (S)-2-Acetolactate => (R)-2,3-Dihydroxy-3-methylbutanoate. (R)-2,3-Dihydroxy-3-methylbutanoate + NADP+ <=> (S)-2-Acetolactate + NADPH + H+ (R04439, EC 1.1.1.86). Catalysed by ketol-acid reductoisomerase: ilvC.
4. (R)-2,3-Dihydroxy-3-methylbutanoate => 3-Methyl-2-oxobutanoic acid. (R)-2,3-Dihydroxy-3-methylbutanoate <=> 3-Methyl-2-oxobutanoic acid + H2O (R04441, EC 4.2.1.9). Catalysed by dihydroxy-acid dehydratase: ilvD (V6W80_18905).
5. 3-Methyl-2-oxobutanoic acid <=> L-Valine. Reaction R01214.
6. New starting compound: 2-Oxobutanoate => (S)-2-Aceto-2-hydroxybutanoate. Pyruvate + 2-Oxobutanoate <=> (S)-2-Aceto-2-hydroxybutanoate + CO2 (R08648, EC 2.2.1.6). Catalysed by acetolactate synthase I/III small subunit: ilvN.
7. (S)-2-Aceto-2-hydroxybutanoate <=> (R)-3-Hydroxy-3-methyl-2-oxopentanoate (R05069, EC 1.1.1.86). Catalysed by ketol-acid reductoisomerase: ilvC.
8. (R)-3-Hydroxy-3-methyl-2-oxopentanoate => (R)-2,3-Dihydroxy-3-methylpentanoate. (R)-2,3-Dihydroxy-3-methylpentanoate + NADP+ <=> (R)-3-Hydroxy-3-methyl-2-oxopentanoate + NADPH + H+ (R05068, EC 1.1.1.86). Catalysed by ketol-acid reductoisomerase: ilvC.
9. (R)-2,3-Dihydroxy-3-methylpentanoate => (S)-3-Methyl-2-oxopentanoic acid. (R)-2,3-Dihydroxy-3-methylpentanoate <=> (S)-3-Methyl-2-oxopentanoic acid + H2O (R05070, EC 4.2.1.9). Catalysed by dihydroxy-acid dehydratase: ilvD.
10. (S)-3-Methyl-2-oxopentanoic acid <=> L-Isoleucine. Reaction R02199.

Histidine biosynthesis, PRPP => histidine (module M00026, complete in this genome):
1. 5-Phospho-alpha-D-ribose 1-diphosphate => 1-(5-Phospho-D-ribosyl)-ATP. 1-(5-Phospho-D-ribosyl)-ATP + Diphosphate <=> ATP + 5-Phospho-alpha-D-ribose 1-diphosphate (R01071, EC 2.4.2.17). Catalysed by ATP phosphoribosyltransferase: hisG (V6W80_06120).
2. 1-(5-Phospho-D-ribosyl)-ATP => Phosphoribosyl-AMP. 1-(5-Phospho-D-ribosyl)-ATP + H2O <=> Phosphoribosyl-AMP + Diphosphate (R04035, EC 3.6.1.31). Catalysed by phosphoribosyl-ATP pyrophosphohydrolase: V6W80_03030.
3. Phosphoribosyl-AMP => 5-(5-Phospho-D-ribosylaminoformimino)-1-(5-phosphoribosyl)-imidazole-4-carboxamide. Phosphoribosyl-AMP + H2O <=> 5-(5-Phospho-D-ribosylaminoformimino)-1-(5-phosphoribosyl)-imidazole-4-carboxamide (R04037, EC 3.5.4.19). Catalysed by phosphoribosyl-AMP cyclohydrolase: hisI (V6W80_03035).
4. 5-(5-Phospho-D-ribosylaminoformimino)-1-(5-phosphoribosyl)-imidazole-4-carboxamide <=> N-(5'-Phospho-D-1'-ribulosylformimino)-5-amino-1-(5''-phospho-D-ribosyl)-4-imidazolecarboxamide (R04640, EC 5.3.1.16). Catalysed by phosphoribosylformimino-5-aminoimidazole carboxamide ribotide isomerase: hisA (V6W80_01610).
5. N-(5'-Phospho-D-1'-ribulosylformimino)-5-amino-1-(5''-phospho-D-ribosyl)-4-imidazolecarboxamide => D-erythro-1-(Imidazol-4-yl)glycerol 3-phosphate. N-(5'-Phospho-D-1'-ribulosylformimino)-5-amino-1-(5''-phospho-D-ribosyl)-4-imidazolecarboxamide + L-Glutamine <=> D-erythro-1-(Imidazol-4-yl)glycerol 3-phosphate + 1-(5'-Phosphoribosyl)-5-amino-4-imidazolecarboxamide + L-Glutamate (R04558, EC 4.3.2.10). Catalysed by imidazole glycerol-phosphate synthase subunit HisF: hisF (V6W80_01615); imidazole glycerol-phosphate synthase subunit HisH: hisH (V6W80_01600).
6. D-erythro-1-(Imidazol-4-yl)glycerol 3-phosphate => 3-(Imidazol-4-yl)-2-oxopropyl phosphate. D-erythro-1-(Imidazol-4-yl)glycerol 3-phosphate <=> 3-(Imidazol-4-yl)-2-oxopropyl phosphate + H2O (R03457, EC 4.2.1.19). Catalysed by imidazoleglycerol-phosphate dehydratase: hisB (V6W80_01595).
7. 3-(Imidazol-4-yl)-2-oxopropyl phosphate => L-Histidinol phosphate. L-Histidinol phosphate + 2-Oxoglutarate <=> 3-(Imidazol-4-yl)-2-oxopropyl phosphate + L-Glutamate (R03243, EC 2.6.1.9). Catalysed by histidinol-phosphate aminotransferase: hisC (V6W80_06130), hisC (V6W80_15975).
8. L-Histidinol phosphate => L-Histidinol. L-Histidinol phosphate + H2O <=> L-Histidinol + Orthophosphate (R03013, EC 3.1.3.15). Catalysed by histidinol-phosphatase: hisN (V6W80_20235).
9. L-Histidinol => L-Histidinal. L-Histidinol + NAD+ <=> L-Histidinal + NADH + H+ (R03012, EC 1.1.1.23). Catalysed by histidinol dehydrogenase: hisD (V6W80_06125).
10. L-Histidinal => L-Histidine. L-Histidinal + H2O + NAD+ <=> L-Histidine + NADH + H+ (R01163, EC 1.1.1.23). Catalysed by histidinol dehydrogenase: hisD.

Lysine biosynthesis, succinyl-DAP pathway, aspartate => lysine (module M00016, complete in this genome):
1. L-Aspartate => 4-Phospho-L-aspartate. Reaction R00480.
2. 4-Phospho-L-aspartate => L-Aspartate 4-semialdehyde. L-Aspartate 4-semialdehyde + Orthophosphate + NADP+ <=> 4-Phospho-L-aspartate + NADPH + H+ (R02291, EC 1.2.1.11). Catalysed by aspartate-semialdehyde dehydrogenase: asd (V6W80_13050).
3. L-Aspartate 4-semialdehyde => (2S,4S)-4-Hydroxy-2,3,4,5-tetrahydrodipicolinate. Reaction R10147.
4. (2S,4S)-4-Hydroxy-2,3,4,5-tetrahydrodipicolinate => 2,3,4,5-Tetrahydrodipicolinate. 2,3,4,5-Tetrahydrodipicolinate + NAD+ + H2O <=> (2S,4S)-4-Hydroxy-2,3,4,5-tetrahydrodipicolinate + NADH + H+ (R04198, EC 1.17.1.8). Catalysed by 4-hydroxy-tetrahydrodipicolinate reductase: dapB (V6W80_02200). Alternatively: 2,3,4,5-Tetrahydrodipicolinate + NADP+ + H2O <=> (2S,4S)-4-Hydroxy-2,3,4,5-tetrahydrodipicolinate + NADPH + H+ (R04199, EC 1.17.1.8). Catalysed by 4-hydroxy-tetrahydrodipicolinate reductase: dapB.
5. 2,3,4,5-Tetrahydrodipicolinate => N-Succinyl-2-L-amino-6-oxoheptanedioate. Succinyl-CoA + 2,3,4,5-Tetrahydrodipicolinate + H2O <=> CoA + N-Succinyl-2-L-amino-6-oxoheptanedioate (R04365, EC 2.3.1.117). Catalysed by 2,3,4,5-tetrahydropyridine-2,6-dicarboxylate N-succinyltransferase: dapD (V6W80_17375).
6. N-Succinyl-2-L-amino-6-oxoheptanedioate => N-Succinyl-LL-2,6-diaminoheptanedioate. N-Succinyl-LL-2,6-diaminoheptanedioate + 2-Oxoglutarate <=> N-Succinyl-2-L-amino-6-oxoheptanedioate + L-Glutamate (R04475, EC 2.6.1.17). Catalysed by N-succinyldiaminopimelate aminotransferase: dapC (V6W80_06165).
7. N-Succinyl-LL-2,6-diaminoheptanedioate => LL-2,6-Diaminoheptanedioate. N-Succinyl-LL-2,6-diaminoheptanedioate + H2O <=> Succinate + LL-2,6-Diaminoheptanedioate (R02734, EC 3.5.1.18). Catalysed by succinyl-diaminopimelate desuccinylase: dapE (V6W80_05050).
8. LL-2,6-Diaminoheptanedioate <=> meso-2,6-Diaminoheptanedioate (R02735, EC 5.1.1.7). Catalysed by diaminopimelate epimerase: dapF (V6W80_22515).
9. meso-2,6-Diaminoheptanedioate => L-Lysine. Reaction R00451.

Shikimate pathway, phosphoenolpyruvate + erythrose-4P => chorismate (module M00022, complete in this genome):
1. Phosphoenolpyruvate + D-Erythrose 4-phosphate => 2-Dehydro-3-deoxy-D-arabino-heptonate 7-phosphate. Reaction R01826.
2. 2-Dehydro-3-deoxy-D-arabino-heptonate 7-phosphate => 3-Dehydroquinate. 2-Dehydro-3-deoxy-D-arabino-heptonate 7-phosphate <=> 3-Dehydroquinate + Orthophosphate (R03083, EC 4.2.3.4). Catalysed by 3-dehydroquinate synthase: aroB (V6W80_03140).
3. 3-Dehydroquinate => 3-Dehydroshikimate. 3-Dehydroquinate <=> 3-Dehydroshikimate + H2O (R03084, EC 4.2.1.10). Catalysed by 3-dehydroquinate dehydratase II: aroQ (V6W80_02935), aroQ (V6W80_14710), aroQ (V6W80_21185).
4. 3-Dehydroshikimate => Shikimate. Shikimate + NADP+ <=> 3-Dehydroshikimate + NADPH + H+ (R02413, EC 1.1.1.25). Catalysed by shikimate dehydrogenase: aroE (V6W80_00125), aroE (V6W80_14715).
5. Shikimate => Shikimate 3-phosphate. ATP + Shikimate <=> ADP + Shikimate 3-phosphate (R02412, EC 2.7.1.71). Catalysed by shikimate kinase: aroK (V6W80_03135).
6. Shikimate 3-phosphate => 5-O-(1-Carboxyvinyl)-3-phosphoshikimate. Phosphoenolpyruvate + Shikimate 3-phosphate <=> Orthophosphate + 5-O-(1-Carboxyvinyl)-3-phosphoshikimate (R03460, EC 2.5.1.19). Catalysed by 3-phosphoshikimate 1-carboxyvinyltransferase: aroA (V6W80_10910).
7. 5-O-(1-Carboxyvinyl)-3-phosphoshikimate => Chorismate. 5-O-(1-Carboxyvinyl)-3-phosphoshikimate <=> Chorismate + Orthophosphate (R01714, EC 4.2.3.5). Catalysed by chorismate synthase: aroC (V6W80_14605).

Pentose phosphate pathway, non-oxidative phase, fructose-6P => ribose-5P (module M00007, complete in this genome):
1. D-Fructose 6-phosphate + D-Glyceraldehyde 3-phosphate <=> D-Erythrose 4-phosphate + D-Xylulose 5-phosphate (R01067, EC 2.2.1.1). Catalysed by transketolase: V6W80_00355, V6W80_00360.
2. D-Erythrose 4-phosphate + D-Fructose 6-phosphate <=> Sedoheptulose 7-phosphate + D-Glyceraldehyde 3-phosphate. Sedoheptulose 7-phosphate + D-Glyceraldehyde 3-phosphate <=> D-Erythrose 4-phosphate + D-Fructose 6-phosphate (R08575, EC 2.2.1.2). Catalysed by transaldolase: tal (V6W80_11310); transaldolase / glucose-6-phosphate isomerase: V6W80_16125.
3. Sedoheptulose 7-phosphate + D-Glyceraldehyde 3-phosphate <=> D-Ribose 5-phosphate + D-Xylulose 5-phosphate (R01641, EC 2.2.1.1). Catalysed by transketolase: V6W80_00355, V6W80_00360.
4. D-Xylulose 5-phosphate <=> D-Ribulose 5-phosphate. D-Ribulose 5-phosphate <=> D-Xylulose 5-phosphate (R01529, EC 5.1.3.1). Catalysed by ribulose-phosphate 3-epimerase: rpe (V6W80_01900).
5. D-Ribulose 5-phosphate <=> D-Ribose 5-phosphate. D-Ribose 5-phosphate <=> D-Ribulose 5-phosphate (R01056, EC 5.3.1.6). Catalysed by ribose 5-phosphate isomerase A: rpiA (V6W80_20835).

Tryptophan biosynthesis, chorismate => tryptophan (module M00023, complete in this genome):
1. Chorismate => Anthranilate. Chorismate + Ammonia <=> Anthranilate + Pyruvate + H2O (R00985, EC 4.1.3.27). Catalysed by anthranilate synthase component I: trpE (V6W80_01910). Alternatively: Chorismate + L-Glutamine <=> Anthranilate + Pyruvate + L-Glutamate (R00986, EC 4.1.3.27). Catalysed by anthranilate synthase component I: trpE.
2. Anthranilate => N-(5-Phospho-D-ribosyl)anthranilate. Reaction R01073.
3. N-(5-Phospho-D-ribosyl)anthranilate => 1-(2-Carboxyphenylamino)-1-deoxy-D-ribulose 5-phosphate. Reaction R03509.
4. 1-(2-Carboxyphenylamino)-1-deoxy-D-ribulose 5-phosphate => Indoleglycerol phosphate. 1-(2-Carboxyphenylamino)-1-deoxy-D-ribulose 5-phosphate <=> Indoleglycerol phosphate + CO2 + H2O (R03508, EC 4.1.1.48). Catalysed by indole-3-glycerol phosphate synthase: trpC (V6W80_01925).
5. Indoleglycerol phosphate => L-Tryptophan. L-Serine + Indoleglycerol phosphate <=> L-Tryptophan + D-Glyceraldehyde 3-phosphate + H2O (R02722, EC 4.2.1.20). Catalysed by tryptophan synthase alpha chain: trpA (V6W80_00225).

Glycolysis, core module involving three-carbon compounds (module M00002, complete in this genome):
1. Glycerone phosphate <=> D-Glyceraldehyde 3-phosphate. D-Glyceraldehyde 3-phosphate <=> Glycerone phosphate (R01015, EC 5.3.1.1). Catalysed by triosephosphate isomerase (TIM): tpiA (V6W80_02250).
2. D-Glyceraldehyde 3-phosphate <=> 3-Phospho-D-glyceroyl phosphate. D-Glyceraldehyde 3-phosphate + Orthophosphate + NAD+ <=> 3-Phospho-D-glyceroyl phosphate + NADH + H+ (R01061, EC 1.2.1.12). Catalysed by glyceraldehyde 3-phosphate dehydrogenase (phosphorylating): V6W80_18120.
3. 3-Phospho-D-glyceroyl phosphate <=> 3-Phospho-D-glycerate. Reaction R01512.
4. 3-Phospho-D-glycerate <=> 2-Phospho-D-glycerate. 2-Phospho-D-glycerate <=> 3-Phospho-D-glycerate (R01518, EC 5.4.2.11). Catalysed by 2,3-bisphosphoglycerate-dependent phosphoglycerate mutase: gpmA (V6W80_22820).
5. 2-Phospho-D-glycerate <=> Phosphoenolpyruvate. 2-Phospho-D-glycerate <=> Phosphoenolpyruvate + H2O (R00658, EC 4.2.1.11). Catalysed by enolase 1/2/3: eno (V6W80_06280).
6. Phosphoenolpyruvate => Pyruvate. Reaction R00200.

Phenylalanine biosynthesis, chorismate => phenylpyruvate => phenylalanine (module M00024, complete in this genome):
1. Chorismate <=> Prephenate (R01715, EC 5.4.99.5). Catalysed by chorismate mutase / prephenate dehydratase: pheA (V6W80_16320).
2. Prephenate => Phenylpyruvate. Prephenate <=> Phenylpyruvate + H2O + CO2 (R01373, EC 4.2.1.51). Catalysed by chorismate mutase / prephenate dehydratase: pheA.
3. Phenylpyruvate => L-Phenylalanine. L-Phenylalanine + 2-Oxoglutarate <=> Phenylpyruvate + L-Glutamate (R00694, EC 2.6.1.57, 2.6.1.9). Catalysed by histidinol-phosphate aminotransferase: hisC; aromatic-amino-acid transaminase: V6W80_13580.

Cysteine biosynthesis, serine => cysteine (module M00021, complete in this genome):
1. L-Serine => O-Acetyl-L-serine. L-Serine + Acetyl-CoA <=> O-Acetyl-L-serine + CoA (R00586, EC 2.3.1.30). Catalysed by serine O-acetyltransferase: epsC (V6W80_10195), cysE (V6W80_14230).
2. O-Acetyl-L-serine + Hydrogen sulfide => L-Cysteine. O-Acetyl-L-serine + Hydrogen sulfide <=> L-Cysteine + Acetate (R00897, EC 2.5.1.47). Catalysed by cysteine synthase: cysK (V6W80_09110).

Citrate cycle, first carbon oxidation, oxaloacetate => 2-oxoglutarate (module M00010, complete in this genome):
1. Oxaloacetate + Acetyl-CoA => Citrate. Citrate + CoA <=> Acetyl-CoA + H2O + Oxaloacetate (R00351, EC 2.3.3.1, 2.3.3.5). Catalysed by citrate synthase: gltA (V6W80_07015); 2-methylcitrate synthase: prpC (V6W80_16640).
2. Citrate => Isocitrate. Citrate <=> cis-Aconitate + H2O (R01325, EC 4.2.1.3). Catalysed by aconitate hydratase 2 / 2-methylisocitrate dehydratase: acnB (V6W80_12225); aconitate hydratase A / 2-methylisocitrate dehydratase: acnA (V6W80_09425), acnA (V6W80_09500). Then: Isocitrate <=> cis-Aconitate + H2O (R01900, EC 4.2.1.3). Catalysed by aconitate hydratase 2 / 2-methylisocitrate dehydratase: acnB; aconitate hydratase A / 2-methylisocitrate dehydratase: acnA. Alternatively: Citrate <=> Isocitrate (R01324, EC 4.2.1.3). Catalysed by aconitate hydratase 2 / 2-methylisocitrate dehydratase: acnB; aconitate hydratase A / 2-methylisocitrate dehydratase: acnA.
3. Isocitrate => 2-Oxoglutarate. Reaction R01899 then R00268 or R00267 or R00709.

Proline biosynthesis, glutamate => proline (module M00015, complete in this genome):
1. L-Glutamate => L-Glutamyl 5-phosphate. ATP + L-Glutamate <=> ADP + L-Glutamyl 5-phosphate (R00239, EC 2.7.2.11). Catalysed by glutamate 5-kinase: proB (V6W80_19600).
2. L-Glutamyl 5-phosphate => L-Glutamate 5-semialdehyde. Reaction R03313.
3. L-Glutamate 5-semialdehyde => (S)-1-Pyrroline-5-carboxylate. L-Glutamate 5-semialdehyde <=> (S)-1-Pyrroline-5-carboxylate + H2O (R03314). Non-enzymatic.
4. (S)-1-Pyrroline-5-carboxylate => L-Proline. L-Proline + NADP+ <=> (S)-1-Pyrroline-5-carboxylate + NADPH + H+ (R01251, EC 1.5.1.2). Catalysed by pyrroline-5-carboxylate reductase: proC (V6W80_03320).

Ornithine biosynthesis, glutamate => ornithine (module M00028, partly present):
1. L-Glutamate => N-Acetyl-L-glutamate. Acetyl-CoA + L-Glutamate <=> CoA + N-Acetyl-L-glutamate (R00259, EC 2.3.1.1). Catalysed by amino-acid N-acetyltransferase: argA (V6W80_21925).
2. N-Acetyl-L-glutamate => N-Acetyl-L-glutamate 5-phosphate. ATP + N-Acetyl-L-glutamate <=> ADP + N-Acetyl-L-glutamate 5-phosphate (R02649, EC 2.7.2.8). Catalysed by acetylglutamate kinase: argB (V6W80_23325).
3. N-Acetyl-L-glutamate 5-phosphate => N-Acetyl-L-glutamate 5-semialdehyde. N-Acetyl-L-glutamate 5-semialdehyde + Orthophosphate + NADP+ <=> N-Acetyl-L-glutamate 5-phosphate + NADPH + H+ (R03443, EC 1.2.1.38). Catalysed by N-acetyl-gamma-glutamyl-phosphate reductase: argC (V6W80_23210).
4. N-Acetyl-L-glutamate 5-semialdehyde => N-Acetylornithine. Reaction R02283.
5. N-Acetylornithine => L-Ornithine. N-Acetylornithine + H2O <=> Acetate + L-Ornithine (R00669, EC 3.5.1.16). Catalysed by acetylornithine deacetylase: argE (V6W80_10580), argE (V6W80_21930).

Serine biosynthesis, glycerate-3P => serine (module M00020, partly present):
1. 3-Phospho-D-glycerate <=> 3-Phosphonooxypyruvate. Reaction R01513.
2. 3-Phosphonooxypyruvate <=> O-Phospho-L-serine. O-Phospho-L-serine + 2-Oxoglutarate <=> 3-Phosphonooxypyruvate + L-Glutamate (R04173, EC 2.6.1.52). Catalysed by phosphoserine aminotransferase: serC (V6W80_16325).
3. O-Phospho-L-serine => L-Serine. O-Phospho-L-serine + H2O <=> L-Serine + Orthophosphate (R00582, EC 3.1.3.3). Catalysed by phosphoserine phosphatase: serB (V6W80_21400).

Arginine biosynthesis, ornithine => arginine (module M00844, partly present):
1. Carbamoyl phosphate + L-Ornithine => L-Citrulline. Carbamoyl phosphate + L-Ornithine <=> Orthophosphate + L-Citrulline (R01398, EC 2.1.3.3). Catalysed by ornithine carbamoyltransferase: argF (V6W80_08330).
2. L-Citrulline + L-Aspartate => N-(L-Arginino)succinate. Reaction R01954.
3. N-(L-Arginino)succinate => L-Arginine + Fumarate. N-(L-Arginino)succinate <=> Fumarate + L-Arginine (R01086, EC 4.3.2.1). Catalysed by argininosuccinate lyase: argH (V6W80_22470).

Further reactions:
- L-Homocysteine => L-Methionine. 5-Methyltetrahydrofolate + L-Homocysteine <=> Tetrahydrofolate + L-Methionine (R00946, EC 2.1.1.13). Catalysed by 5-methyltetrahydrofolate--homocysteine methyltransferase: metH (V6W80_11375).
- N-Acetyl-L-citrulline => L-Citrulline. N-Acetyl-L-citrulline + H2O <=> Acetate + L-Citrulline (R09107, EC 3.5.1.16). Catalysed by acetylornithine deacetylase: argE.
- L-Threonine => 2-Oxobutanoate. L-Threonine <=> 2-Oxobutanoate + Ammonia (R00996, EC 4.3.1.19). Catalysed by threonine dehydratase: ilvA (V6W80_20830), ilvA (V6W80_21505).
- L-Methionine => S-Adenosyl-L-methionine. Orthophosphate + Diphosphate + S-Adenosyl-L-methionine <=> ATP + L-Methionine + H2O (R00177, EC 2.5.1.6). Catalysed by S-adenosylmethionine synthetase: metK (V6W80_22120).
- O-Phospho-L-homoserine => L-Threonine. O-Phospho-L-homoserine + H2O <=> L-Threonine + Orthophosphate (R01466, EC 4.2.3.1). Catalysed by threonine synthase: thrC (V6W80_19220).
- D-Fructose 1,6-bisphosphate <=> D-Glyceraldehyde 3-phosphate. D-Fructose 1,6-bisphosphate <=> Glycerone phosphate + D-Glyceraldehyde 3-phosphate (R01068, EC 4.1.2.13). Catalysed by fructose-bisphosphate aldolase, class II: fba (V6W80_22030).
- (R)-2-Methylmalate => 2-Methylmaleate. (R)-2-Methylmalate <=> 2-Methylmaleate + H2O (R03896, EC 4.2.1.35). Catalysed by 3-isopropylmalate/(R)-2-methylmalate dehydratase large subunit: leuC (V6W80_13070); 3-isopropylmalate/(R)-2-methylmalate dehydratase small subunit: leuD (V6W80_13065).
- 2-Methylmaleate => D-erythro-3-Methylmalate. 2-Methylmaleate + H2O <=> D-erythro-3-Methylmalate (R03898, EC 4.2.1.35). Catalysed by 3-isopropylmalate/(R)-2-methylmalate dehydratase large subunit: leuC; 3-isopropylmalate/(R)-2-methylmalate dehydratase small subunit: leuD.
- 3-(4-Hydroxyphenyl)pyruvate => L-Tyrosine. L-Tyrosine + 2-Oxoglutarate <=> 3-(4-Hydroxyphenyl)pyruvate + L-Glutamate (R00734, EC 2.6.1.57, 2.6.1.9). Catalysed by histidinol-phosphate aminotransferase: hisC; aromatic-amino-acid transaminase: V6W80_13580.
- Prephenate => L-Arogenate. Oxaloacetate + L-Arogenate <=> L-Aspartate + Prephenate (R01731, EC 2.6.1.57). Catalysed by aromatic-amino-acid transaminase: V6W80_13580.
- L-Arogenate => L-Phenylalanine. L-Arogenate <=> L-Phenylalanine + H2O + CO2 (R00691, EC 4.2.1.51). Catalysed by chorismate mutase / prephenate dehydratase: pheA.
- D-Ribose 5-phosphate => 5-Phospho-alpha-D-ribose 1-diphosphate. ATP + D-Ribose 5-phosphate <=> AMP + 5-Phospho-alpha-D-ribose 1-diphosphate (R01049, EC 2.7.6.1). Catalysed by ribose-phosphate pyrophosphokinase: V6W80_02760.
- Pyruvate => Oxaloacetate. ATP + Pyruvate + HCO3- <=> ADP + Orthophosphate + Oxaloacetate (R00344, EC 6.4.1.1). Catalysed by pyruvate carboxylase subunit A: V6W80_23690; pyruvate carboxylase subunit B: oadA (V6W80_23685).
- alpha-Isopropylmalate => (2R,3S)-3-Isopropylmalate. (2R,3S)-3-Isopropylmalate <=> alpha-Isopropylmalate (R10170, EC 4.2.1.33). Catalysed by 3-isopropylmalate/(R)-2-methylmalate dehydratase large subunit: leuC; 3-isopropylmalate/(R)-2-methylmalate dehydratase small subunit: leuD.
- L-Aspartate => L-Asparagine. ATP + L-Aspartate + L-Glutamine + H2O <=> AMP + Diphosphate + L-Asparagine + L-Glutamate (R00578, EC 6.3.5.4). Catalysed by asparagine synthase (glutamine-hydrolysing): V6W80_08290.
- L-Glutamate => L-Glutamine. ATP + L-Glutamate + Ammonia <=> ADP + Orthophosphate + L-Glutamine (R00253, EC 6.3.1.2). Catalysed by glutamine synthetase: V6W80_13240.
- L-Glutamine => L-Glutamate. 2 L-Glutamate + NADP+ <=> L-Glutamine + 2-Oxoglutarate + NADPH + H+ (R00114, EC 1.4.1.13). Catalysed by glutamate synthase (NADPH) large chain: gltB (V6W80_03150).
- Glycine <=> L-Serine. 5,10-Methylenetetrahydrofolate + Glycine + H2O <=> Tetrahydrofolate + L-Serine (R00945, EC 2.1.2.1). Catalysed by glycine hydroxymethyltransferase: glyA (V6W80_03560), glyA (V6W80_23285).
- L-Serine => Pyruvate. L-Serine <=> Pyruvate + Ammonia (R00220, EC 4.3.1.19). Catalysed by threonine dehydratase: ilvA.
- (S)-1-Pyrroline-5-carboxylate => L-Proline. L-Proline + NAD+ <=> (S)-1-Pyrroline-5-carboxylate + NADH + H+ (R01248, EC 1.5.1.2). Catalysed by pyrroline-5-carboxylate reductase: proC.
- O-Phospho-L-serine => L-Cysteine. O-Phospho-L-serine + Hydrogen sulfide <=> L-Cysteine + Orthophosphate (R07274, EC 2.5.1.47). Catalysed by cysteine synthase: cysK.
- O-Acetyl-L-serine => S-Sulfo-L-cysteine. O-Acetyl-L-serine + Thiosulfate <=> S-Sulfo-L-cysteine + Acetate (R03132, EC 2.5.1.144). Catalysed by S-sulfo-L-cysteine synthase (O-acetyl-L-serine-dependent): cysM (V6W80_14375).
- L-Histidinol => L-Histidine. L-Histidinol + 2 NAD+ + H2O <=> L-Histidine + 2 NADH + 2 H+ (R01158, EC 1.1.1.23). Catalysed by histidinol dehydrogenase: hisD.

Modules complete in this genome:
- Valine/isoleucine biosynthesis, pyruvate => valine / 2-oxobutanoate => isoleucine (M00019)
- Cysteine biosynthesis, serine => cysteine (M00021)
- Shikimate pathway, phosphoenolpyruvate + erythrose-4P => chorismate (M00022)
- Tryptophan biosynthesis, chorismate => tryptophan (M00023)
- Phenylalanine biosynthesis, chorismate => phenylpyruvate => phenylalanine (M00024)
- Histidine biosynthesis, PRPP => histidine (M00026)
- Citrate cycle, first carbon oxidation, oxaloacetate => 2-oxoglutarate (M00010)
- Glycolysis, core module involving three-carbon compounds (M00002)
- PRPP biosynthesis, ribose-5P => PRPP (M00005)
- Pentose phosphate pathway, non-oxidative phase, fructose-6P => ribose-5P (M00007)
- Proline biosynthesis, glutamate => proline (M00015)
- Lysine biosynthesis, succinyl-DAP pathway, aspartate => lysine (M00016)
- Isoleucine biosynthesis, threonine => 2-oxobutanoate => isoleucine (M00570)
- Leucine biosynthesis, 2-oxoisovalerate => 2-oxoisocaproate (M00432)
